# Phenylalanine, tyrosine and tryptophan biosynthesis - Vibrio cholerae O1 El Tor FJ147
KEGG pathway vcf00400
Organism: Vibrio cholerae O1 El Tor FJ147 (Prokaryotes > Bacteria > other Gammaproteobacteria > Vibrio)
Derived from the reference map by orthology, which does not show that the pathway is active here.
Class: Metabolism > Amino acid metabolism

## Shikimate pathway, phosphoenolpyruvate + erythrose-4P => chorismate (module M00022, complete in this genome)
1) Phosphoenolpyruvate + D-Erythrose 4-phosphate => 2-Dehydro-3-deoxy-D-arabino-heptonate 7-phosphate. Phosphoenolpyruvate + D-Erythrose 4-phosphate + H2O <=> 2-Dehydro-3-deoxy-D-arabino-heptonate 7-phosphate + Orthophosphate (R01826, EC 2.5.1.54). Catalysed by 3-deoxy-7-phosphoheptulonate synthase: IR04_08890, IR04_12765, IR04_04565.
2) 2-Dehydro-3-deoxy-D-arabino-heptonate 7-phosphate => 3-Dehydroquinate. 2-Dehydro-3-deoxy-D-arabino-heptonate 7-phosphate <=> 3-Dehydroquinate + Orthophosphate (R03083, EC 4.2.3.4). Catalysed by 3-dehydroquinate synthase: IR04_18220.
3) 3-Dehydroquinate <=> 3-Dehydroshikimate. 3-Dehydroquinate <=> 3-Dehydroshikimate + H2O (R03084, EC 4.2.1.10). Catalysed by 3-dehydroquinate dehydratase II: IR04_06380.
4) 3-Dehydroshikimate <=> Shikimate. Shikimate + NADP+ <=> 3-Dehydroshikimate + NADPH + H+ (R02413, EC 1.1.1.25). Catalysed by shikimate dehydrogenase: IR04_05190.
5) Shikimate => Shikimate 3-phosphate. ATP + Shikimate <=> ADP + Shikimate 3-phosphate (R02412, EC 2.7.1.71). Catalysed by shikimate kinase: aroK (IR04_18225).
6) Shikimate 3-phosphate <=> 5-O-(1-Carboxyvinyl)-3-phosphoshikimate. Phosphoenolpyruvate + Shikimate 3-phosphate <=> Orthophosphate + 5-O-(1-Carboxyvinyl)-3-phosphoshikimate (R03460, EC 2.5.1.19). Catalysed by 3-phosphoshikimate 1-carboxyvinyltransferase: IR04_13870.
7) 5-O-(1-Carboxyvinyl)-3-phosphoshikimate => Chorismate. 5-O-(1-Carboxyvinyl)-3-phosphoshikimate <=> Chorismate + Orthophosphate (R01714, EC 4.2.3.5). Catalysed by chorismate synthase: IR04_15705.

## Tryptophan biosynthesis, chorismate => tryptophan (module M00023, complete in this genome)
1) Chorismate => Anthranilate. Chorismate + Ammonia <=> Anthranilate + Pyruvate + H2O (R00985, EC 4.1.3.27). Catalysed by anthranilate synthase component I: IR04_11190; anthranilate synthase component II: IR04_11185. Alternatively: Chorismate + L-Glutamine <=> Anthranilate + Pyruvate + L-Glutamate (R00986, EC 4.1.3.27). Catalysed by anthranilate synthase component I: IR04_11190; anthranilate synthase component II: IR04_11185.
2) Anthranilate <=> N-(5-Phospho-D-ribosyl)anthranilate. N-(5-Phospho-D-ribosyl)anthranilate + Diphosphate <=> Anthranilate + 5-Phospho-alpha-D-ribose 1-diphosphate (R01073, EC 2.4.2.18). Catalysed by anthranilate phosphoribosyltransferase: IR04_11180.
3) N-(5-Phospho-D-ribosyl)anthranilate <=> 1-(2-Carboxyphenylamino)-1-deoxy-D-ribulose 5-phosphate (R03509, EC 5.3.1.24). Catalysed by indole-3-glycerol phosphate synthase / phosphoribosylanthranilate isomerase: IR04_11175.
4) 1-(2-Carboxyphenylamino)-1-deoxy-D-ribulose 5-phosphate <=> Indoleglycerol phosphate. 1-(2-Carboxyphenylamino)-1-deoxy-D-ribulose 5-phosphate <=> Indoleglycerol phosphate + CO2 + H2O (R03508, EC 4.1.1.48). Catalysed by indole-3-glycerol phosphate synthase / phosphoribosylanthranilate isomerase: IR04_11175.
5) Indoleglycerol phosphate <=> L-Tryptophan. L-Serine + Indoleglycerol phosphate <=> L-Tryptophan + D-Glyceraldehyde 3-phosphate + H2O (R02722, EC 4.2.1.20). Catalysed by tryptophan synthase alpha chain: IR04_11165; tryptophan synthase beta chain: IR04_11170.

## Phenylalanine biosynthesis, chorismate => phenylpyruvate => phenylalanine (module M00024, complete in this genome)
1) Chorismate <=> Prephenate (R01715, EC 5.4.99.5). Catalysed by chorismate mutase / prephenate dehydratase: pheA (IR04_08935); chorismate mutase / prephenate dehydrogenase: tyrA (IR04_08895).
2) Prephenate => Phenylpyruvate. Prephenate <=> Phenylpyruvate + H2O + CO2 (R01373, EC 4.2.1.51). Catalysed by chorismate mutase / prephenate dehydratase: pheA.
3) Phenylpyruvate <=> L-Phenylalanine. L-Phenylalanine + 2-Oxoglutarate <=> Phenylpyruvate + L-Glutamate (R00694, EC 2.6.1.1, 2.6.1.57, 2.6.1.9). Catalysed by aspartate aminotransferase: IR04_02125; histidinol-phosphate aminotransferase: IR04_10995; aromatic-amino-acid transaminase: IR04_11760.

## Tyrosine biosynthesis, chorismate => HPP => tyrosine (module M00025, complete in this genome)
1) Chorismate <=> Prephenate. Reaction R01715 (pheA, tyrA), as in step 1 of module M00024.
2) Prephenate <=> 3-(4-Hydroxyphenyl)pyruvate. Prephenate + NAD+ <=> 3-(4-Hydroxyphenyl)pyruvate + CO2 + NADH + H+ (R01728, EC 1.3.1.12). Catalysed by chorismate mutase / prephenate dehydrogenase: tyrA.
3) 3-(4-Hydroxyphenyl)pyruvate <=> L-Tyrosine. L-Tyrosine + 2-Oxoglutarate <=> 3-(4-Hydroxyphenyl)pyruvate + L-Glutamate (R00734, EC 2.6.1.1, 2.6.1.57, 2.6.1.9). Catalysed by aspartate aminotransferase: IR04_02125; histidinol-phosphate aminotransferase: IR04_10995; aromatic-amino-acid transaminase: IR04_11760.

## Further reactions
- Prephenate => L-Arogenate. Oxaloacetate + L-Arogenate <=> L-Aspartate + Prephenate (R01731, EC 2.6.1.57). Catalysed by aromatic-amino-acid transaminase: IR04_11760.
- L-Arogenate => L-Phenylalanine. L-Arogenate <=> L-Phenylalanine + H2O + CO2 (R00691, EC 4.2.1.51). Catalysed by chorismate mutase / prephenate dehydratase: pheA.
- Indoleglycerol phosphate <=> Indole. Indoleglycerol phosphate <=> Indole + D-Glyceraldehyde 3-phosphate (R02340, EC 4.2.1.20). Catalysed by tryptophan synthase alpha chain: IR04_11165; tryptophan synthase beta chain: IR04_11170.
- Indole => L-Tryptophan. L-Serine + Indole <=> L-Tryptophan + H2O (R00674, EC 4.2.1.20). Catalysed by tryptophan synthase alpha chain: IR04_11165; tryptophan synthase beta chain: IR04_11170.
- L-Phenylalanine => L-Tyrosine. Tetrahydrobiopterin + L-Phenylalanine + Oxygen <=> Dihydrobiopterin + L-Tyrosine + H2O (R01795, EC 1.14.16.1). Catalysed by phenylalanine-4-hydroxylase: phhA (IR04_03610).

## Modules complete in this genome
- Shikimate pathway, phosphoenolpyruvate + erythrose-4P => chorismate (M00022)
- Tryptophan biosynthesis, chorismate => tryptophan (M00023)
- Phenylalanine biosynthesis, chorismate => phenylpyruvate => phenylalanine (M00024)
- Tyrosine biosynthesis, chorismate => HPP => tyrosine (M00025)
